KBase model GCF_001586255.1: Fructose and mannose metabolism
Organism: Zhongshania aliphaticivorans
4 reactions and 5 genes.
The model file names no subsystems; reactions are grouped by the subsystem or pathway that their identifiers have in BiGG, VMH, KEGG or MetaCyc, so a group may be only a fragment of its pathway.

1. D-Fructose 1-phosphate D-glyceraldehyde-3-phosphate-lyase (rxn01870_c0), EC 4.1.2.13
   D-fructose-1-phosphate <-> Glycerone-phosphate + D-Glyceraldehyde  (cytosol)
   Genes: fba [AZF00_RS01350]

2. D-Mannitol:NAD+ 2-oxidoreductase (rxn00629_c0), EC 1.1.1.11, 1.1.1.124, 1.1.1.138
   NAD + D-Mannitol <-> NADH + H+ + D-Fructose  (cytosol)
   Genes: AZF00_RS13065

3. D-Mannose 6-phosphate 1,6-phosphomutase (rxn01329_c0), EC 5.4.2.8
   D-mannose-6-phosphate <-> D-Mannose1-phosphate  (cytosol)
   Genes: AZF00_RS02315 and AZF00_RS17705

4. GDP:D-mannose-1-phosphate guanylyltransferase (rxn00640_c0), EC 2.7.7.22
   GDP + D-Mannose1-phosphate <-> Phosphate + GDP-mannose  (cytosol)
   Genes: AZF00_RS01190